Transport reactions in Homo sapiens (part 6 of 21)
Subsystem of blankName (saracardoso/Metabolic_Models), a genome-scale metabolic model of Homo sapiens. It holds 4034 reactions and 586 genes.

reaction | equation | compartment | EC | gene rule | PMID
MAR05905 | histidine [cytosol] + isoleucine [extracellular] + Na+ [extracellular] → histidine [extracellular] + isoleucine [cytosol] + Na+ [cytosol] | several | - | SLC7A6 | 14770309, 14770310
MAR05966 | asparagine [cytosol] + histidine [extracellular] → asparagine [extracellular] + histidine [cytosol] | several | - | SLC7A9 and SLC7A6 and SLC3A1 | 14770309, 14770310
MAR06303 | H+ [cytosol] + histidine [cytosol] + lysine [mitochondria] → H+ [mitochondria] + histidine [mitochondria] + lysine [cytosol] | several | - | SLC25A2 | 14598172 Closed in the default model.
MAR06304 | histidine [mitochondria] + lysine [cytosol] + H+ [inner mitochondria] → H+ [mitochondria] + histidine [cytosol] + lysine [mitochondria] | several | - | SLC25A2 | 14598172 Closed in the default model.
MAR06313 | H+ [cytosol] + histidine [cytosol] + ornithine [mitochondria] → H+ [mitochondria] + histidine [mitochondria] + ornithine [cytosol] | several | - | SLC25A15 or SLC25A2 | 14598172 Closed in the default model.
MAR06314 | histidine [mitochondria] + ornithine [cytosol] + H+ [inner mitochondria] → H+ [mitochondria] + histidine [cytosol] + ornithine [mitochondria] | several | - | SLC25A15 or SLC25A2 | 14598172 Closed in the default model.
MAR06325 | histidine [cytosol] + H+ [inner mitochondria] → H+ [mitochondria] + histidine [mitochondria] | several | - | SLC25A2 | - Closed in the default model.
MAR06326 | histidine [mitochondria] + H+ [inner mitochondria] → H+ [mitochondria] + histidine [cytosol] | several | - | SLC25A2 | 14598172, 8132483 Closed in the default model.
MAR05105 | H+ [cytosol] + ornithine [mitochondria] → H+ [mitochondria] + ornithine [cytosol] | several | - | SLC25A15 or SLC25A2 | 14598172, 8132483
MAR05844 | Na+ [extracellular] + ornithine [cytosol] + serine [extracellular] → Na+ [cytosol] + ornithine [extracellular] + serine [cytosol] | several | - | SLC7A6 | 14770309, 14770310
MAR05094 | ornithine [extracellular] → ornithine [cytosol] | several | - | SLC7A2 or SLC38A4 or SLC7A1 or SLC7A3 | 14770310, 11004451, 15465786, 16082501, 17466261, 7718542, 10049700, 10072483, 10391915, 10574970, 11311135, 11389679, 11557028, 11564694, 11742812, 11827462, 12117417, 12824232, 14574404, 7690540, 9751058, 9759917, 12883891, 16288981, 1904693, 4424190, 6432599, 9868191 Closed in the default model.
MAR05849 | methionine [extracellular] + Na+ [extracellular] + ornithine [cytosol] → methionine [cytosol] + Na+ [cytosol] + ornithine [extracellular] | several | - | SLC7A6 | 14770309, 14770310
MAR05512 | methionine [cytosol] + tryptophan [extracellular] → methionine [extracellular] + tryptophan [cytosol] | several | - | SLC7A5 | 14770309, 14770310 Closed in the default model.
MAR05522 | isoleucine [cytosol] + methionine [extracellular] → isoleucine [extracellular] + methionine [cytosol] | several | - | SLC7A5 | 14770309, 14770310 Closed in the default model.
MAR05813 | alanine [cytosol] + isoleucine [extracellular] + Na+ [extracellular] → alanine [extracellular] + isoleucine [cytosol] + Na+ [cytosol] | several | - | SLC7A6 | 14770309, 14770310
MAR05511 | isoleucine [cytosol] + serine [extracellular] → isoleucine [extracellular] + serine [cytosol] | several | - | SLC7A5 | 14770309, 14770310 Closed in the default model.
MAR05814 | glutamine [cytosol] + isoleucine [extracellular] + Na+ [extracellular] → glutamine [extracellular] + isoleucine [cytosol] + Na+ [cytosol] | several | - | SLC7A6 | 14770309, 14770310
MAR05532 | isoleucine [cytosol] + tryptophan [extracellular] → isoleucine [extracellular] + tryptophan [cytosol] | several | - | SLC7A5 or ABCA1 | 14770309, 14770310 Closed in the default model.
MAR05815 | isoleucine [extracellular] + Na+ [extracellular] + serine [cytosol] → isoleucine [cytosol] + Na+ [cytosol] + serine [extracellular] | several | - | SLC7A6 | 14770309, 14770310
MAR05541 | isoleucine [cytosol] + phenylalanine [extracellular] → isoleucine [extracellular] + phenylalanine [cytosol] | several | - | SLC7A5 or ABCA1 | 14770309, 14770310 Closed in the default model.
MAR05816 | isoleucine [extracellular] + methionine [cytosol] + Na+ [extracellular] → isoleucine [cytosol] + methionine [extracellular] + Na+ [cytosol] | several | - | SLC7A6 | 14770309, 14770310
MAR05549 | isoleucine [cytosol] + tyrosine [extracellular] → isoleucine [extracellular] + tyrosine [cytosol] | several | - | SLC7A5 | 14770309, 14770310 Closed in the default model.
MAR05817 | isoleucine [extracellular] + Na+ [extracellular] + tryptophan [cytosol] → isoleucine [cytosol] + Na+ [cytosol] + tryptophan [extracellular] | several | - | SLC7A6 | 14770309, 14770310
MAR05567 | isoleucine [cytosol] + proline [extracellular] → isoleucine [extracellular] + proline [cytosol] | several | - | SLC7A5 | 14770309, 14770310 Closed in the default model.
MAR05818 | isoleucine [extracellular] + Na+ [extracellular] + phenylalanine [cytosol] → isoleucine [cytosol] + Na+ [cytosol] + phenylalanine [extracellular] | several | - | SLC7A6 | 14770309, 14770310
MAR05574 | isoleucine [cytosol] + valine [extracellular] → isoleucine [extracellular] + valine [cytosol] | several | - | SLC7A5 | 14770309, 14770310 Closed in the default model.
MAR05819 | isoleucine [extracellular] + Na+ [extracellular] + tyrosine [cytosol] → isoleucine [cytosol] + Na+ [cytosol] + tyrosine [extracellular] | several | - | SLC7A6 | 14770309, 14770310
MAR05576 | isoleucine [cytosol] + threonine [extracellular] → isoleucine [extracellular] + threonine [cytosol] | several | - | SLC7A5 | 14770309, 14770310 Closed in the default model.
MAR05821 | isoleucine [extracellular] + leucine [cytosol] + Na+ [extracellular] → isoleucine [cytosol] + leucine [extracellular] + Na+ [cytosol] | several | - | SLC7A6 | 14770309, 14770310
MAR05646 | isoleucine [cytosol] + Na+ [extracellular] + serine [extracellular] → isoleucine [extracellular] + Na+ [cytosol] + serine [cytosol] | several | - | SLC7A6 or SLC7A5 | 14770309, 14770310 Closed in the default model.
MAR05822 | isoleucine [extracellular] + Na+ [extracellular] + proline [cytosol] → isoleucine [cytosol] + Na+ [cytosol] + proline [extracellular] | several | - | SLC7A6 | 14770309, 14770310
MAR05661 | isoleucine [cytosol] + methionine [extracellular] + Na+ [extracellular] → isoleucine [extracellular] + methionine [cytosol] + Na+ [cytosol] | several | - | SLC7A6 or SLC7A5 | 14770309, 14770310 Closed in the default model.
MAR05823 | asparagine [cytosol] + isoleucine [extracellular] + Na+ [extracellular] → asparagine [extracellular] + isoleucine [cytosol] + Na+ [cytosol] | several | - | SLC7A6 | 14770309, 14770310
MAR05676 | isoleucine [cytosol] + Na+ [extracellular] + tryptophan [extracellular] → isoleucine [extracellular] + Na+ [cytosol] + tryptophan [cytosol] | several | - | SLC7A6 or SLC7A5 | 14770309, 14770310 Closed in the default model.
MAR05824 | isoleucine [extracellular] + Na+ [extracellular] + valine [cytosol] → isoleucine [cytosol] + Na+ [cytosol] + valine [extracellular] | several | - | SLC7A6 | 14770309, 14770310
MAR05691 | isoleucine [cytosol] + Na+ [extracellular] + phenylalanine [extracellular] → isoleucine [extracellular] + Na+ [cytosol] + phenylalanine [cytosol] | several | - | SLC7A6 | 14770309, 14770310
MAR05825 | isoleucine [extracellular] + Na+ [extracellular] + threonine [cytosol] → isoleucine [cytosol] + Na+ [cytosol] + threonine [extracellular] | several | - | SLC7A6 | 14770309, 14770310
MAR05706 | isoleucine [cytosol] + Na+ [extracellular] + tyrosine [extracellular] → isoleucine [extracellular] + Na+ [cytosol] + tyrosine [cytosol] | several | - | SLC7A6 | 14770309, 14770310
MAR05826 | homoserine [cytosol] + isoleucine [extracellular] + Na+ [extracellular] → homoserine [extracellular] + isoleucine [cytosol] + Na+ [cytosol] | several | - | SLC7A6 | 14770309, 14770310
MAR06379 | homoserine [extracellular] + Na+ [extracellular] → homoserine [cytosol] + Na+ [cytosol] | several | - | SLC7A2 or SLC7A1 or SLC7A3 | 12845534, 10823827, 11452978, 15632147 Closed in the default model.
MAR05750 | homoserine [cytosol] + Na+ [extracellular] + proline [extracellular] → homoserine [extracellular] + Na+ [cytosol] + proline [cytosol] | several | - | SLC7A6 | 14770309, 14770310
MAR06383 | H+ [cytosol] + homoserine [extracellular] + Na+ [extracellular] → H+ [extracellular] + homoserine [cytosol] + Na+ [cytosol] | several | - | SLC7A2 or SLC7A1 or SLC7A3 | 12845534 Closed in the default model.
MAR05780 | homoserine [cytosol] + Na+ [extracellular] + valine [extracellular] → homoserine [extracellular] + Na+ [cytosol] + valine [cytosol] | several | - | SLC7A6 | 14770309, 14770310
MAR05089 | valine [cytosol] → valine [extracellular] | several | - | (SLC7A8 and SLC3A2) or SLC7A2 or SLC7A5 or SLC36A1 or SLC7A1 or SLC43A1 or SLC7A7 or SLC7A3 or SLC43A2 | 12930836, 16288981, 911815, 10049700, 10574970, 11389679, 11557028, 11564694, 12824232, 14574404 Closed in the default model.
MAR05314 | Na+ [extracellular] + valine [extracellular] → Na+ [cytosol] + valine [cytosol] | several | - | SLC6A15 or SLC6A19 or SLC6A14 | 12930836, 17322374 Closed in the default model.
MAR05643 | Na+ [extracellular] + serine [extracellular] + valine [cytosol] → Na+ [cytosol] + serine [cytosol] + valine [extracellular] | several | - | SLC7A6 or SLC7A5 | 14770309, 14770310 Closed in the default model.
MAR05508 | serine [cytosol] + valine [extracellular] → serine [extracellular] + valine [cytosol] | several | - | SLC7A5 | 14770309, 14770310 Closed in the default model.
MAR05502 | phenylalanine [cytosol] + serine [extracellular] → phenylalanine [extracellular] + serine [cytosol] | several | - | SLC7A5 | 14770309, 14770310 Closed in the default model.
MAR05319 | Na+ [extracellular] + phenylalanine [extracellular] → Na+ [cytosol] + phenylalanine [cytosol] | several | - | SLC7A2 or SLC38A1 or SLC38A2 or SLC38A4 or SLC7A1 or SLC7A3 or SLC6A19 or SLC6A14 | - Closed in the default model.
MAR05082 | phenylalanine [cytosol] → phenylalanine [extracellular] | several | - | (SLC7A8 and SLC3A2) or SLC7A2 or SLC7A5 or SLC16A10 or SLC36A1 or SLC7A1 or SLC43A1 or SLC7A7 or SLC7A3 or SLC43A2 | 12930836, 16288981, 911815, 10049700, 10574970, 11389679, 11557028, 11564694, 12824232, 14574404 Closed in the default model.
MAR05513 | methionine [cytosol] + phenylalanine [extracellular] → methionine [extracellular] + phenylalanine [cytosol] | several | - | SLC7A5 | 14770309, 14770310 Closed in the default model.
MAR05650 | methionine [extracellular] + Na+ [extracellular] + serine [cytosol] → methionine [cytosol] + Na+ [cytosol] + serine [extracellular] | several | - | SLC7A6 or SLC7A5 | 14770309, 14770310 Closed in the default model.
MAR05514 | methionine [cytosol] + tyrosine [extracellular] → methionine [extracellular] + tyrosine [cytosol] | several | - | SLC7A5 | 14770309, 14770310 Closed in the default model.
MAR05651 | methionine [extracellular] + Na+ [extracellular] + tryptophan [cytosol] → methionine [cytosol] + Na+ [cytosol] + tryptophan [extracellular] | several | - | SLC7A6 or SLC7A5 | 14770309, 14770310 Closed in the default model.
MAR05517 | methionine [cytosol] + proline [extracellular] → methionine [extracellular] + proline [cytosol] | several | - | SLC7A5 | 14770309, 14770310 Closed in the default model.
MAR05652 | methionine [extracellular] + Na+ [extracellular] + phenylalanine [cytosol] → methionine [cytosol] + Na+ [cytosol] + phenylalanine [extracellular] | several | - | SLC7A6 or SLC7A5 | 14770309, 14770310 Closed in the default model.
MAR05519 | methionine [cytosol] + valine [extracellular] → methionine [extracellular] + valine [cytosol] | several | - | SLC7A5 | 14770309, 14770310 Closed in the default model.
MAR05653 | methionine [extracellular] + Na+ [extracellular] + tyrosine [cytosol] → methionine [cytosol] + Na+ [cytosol] + tyrosine [extracellular] | several | - | SLC7A6 or SLC7A5 | 14770309, 14770310 Closed in the default model.
MAR05520 | methionine [cytosol] + threonine [extracellular] → methionine [extracellular] + threonine [cytosol] | several | - | SLC7A5 | 14770309, 14770310 Closed in the default model.
MAR05655 | leucine [cytosol] + methionine [extracellular] + Na+ [extracellular] → leucine [extracellular] + methionine [cytosol] + Na+ [cytosol] | several | - | SLC7A6 or SLC7A5 | 14770309, 14770310 Closed in the default model.
MAR05725 | leucine [extracellular] + Na+ [extracellular] + serine [cytosol] → leucine [cytosol] + Na+ [cytosol] + serine [extracellular] | several | - | SLC7A6 | 14770309, 14770310
MAR05535 | leucine [cytosol] + phenylalanine [extracellular] → leucine [extracellular] + phenylalanine [cytosol] | several | - | SLC7A5 or ABCA1 | 14770309, 14770310 Closed in the default model.
MAR05726 | leucine [extracellular] + methionine [cytosol] + Na+ [extracellular] → leucine [cytosol] + methionine [extracellular] + Na+ [cytosol] | several | - | SLC7A6 | 14770309, 14770310
MAR05543 | leucine [cytosol] + tyrosine [extracellular] → leucine [extracellular] + tyrosine [cytosol] | several | - | SLC7A5 | 14770309, 14770310 Closed in the default model.
MAR05727 | leucine [extracellular] + Na+ [extracellular] + tryptophan [cytosol] → leucine [cytosol] + Na+ [cytosol] + tryptophan [extracellular] | several | - | SLC7A6 | 14770309, 14770310
MAR05557 | leucine [cytosol] + proline [extracellular] → leucine [extracellular] + proline [cytosol] | several | - | SLC7A5 | 14770309, 14770310 Closed in the default model.
MAR05728 | leucine [extracellular] + Na+ [extracellular] + phenylalanine [cytosol] → leucine [cytosol] + Na+ [cytosol] + phenylalanine [extracellular] | several | - | SLC7A6 | 14770309, 14770310
MAR05559 | leucine [cytosol] + valine [extracellular] → leucine [extracellular] + valine [cytosol] | several | - | SLC7A5 | 14770309, 14770310 Closed in the default model.
MAR05729 | leucine [extracellular] + Na+ [extracellular] + tyrosine [cytosol] → leucine [cytosol] + Na+ [cytosol] + tyrosine [extracellular] | several | - | SLC7A6 | 14770309, 14770310
MAR05560 | leucine [cytosol] + threonine [extracellular] → leucine [extracellular] + threonine [cytosol] | several | - | SLC7A5 | 14770309, 14770310 Closed in the default model.
MAR05731 | leucine [extracellular] + Na+ [extracellular] + proline [cytosol] → leucine [cytosol] + Na+ [cytosol] + proline [extracellular] | several | - | SLC7A6 | 14770309, 14770310
MAR05640 | leucine [cytosol] + Na+ [extracellular] + serine [extracellular] → leucine [extracellular] + Na+ [cytosol] + serine [cytosol] | several | - | SLC7A6 or SLC7A5 | 14770309, 14770310 Closed in the default model.
MAR05733 | leucine [extracellular] + Na+ [extracellular] + valine [cytosol] → leucine [cytosol] + Na+ [cytosol] + valine [extracellular] | several | - | SLC7A6 | 14770309, 14770310
MAR05670 | leucine [cytosol] + Na+ [extracellular] + tryptophan [extracellular] → leucine [extracellular] + Na+ [cytosol] + tryptophan [cytosol] | several | - | SLC7A6 or SLC7A5 | 14770309, 14770310 Closed in the default model.
MAR05734 | leucine [extracellular] + Na+ [extracellular] + threonine [cytosol] → leucine [cytosol] + Na+ [cytosol] + threonine [extracellular] | several | - | SLC7A6 | 14770309, 14770310
MAR05685 | leucine [cytosol] + Na+ [extracellular] + phenylalanine [extracellular] → leucine [extracellular] + Na+ [cytosol] + phenylalanine [cytosol] | several | - | SLC7A6 | 14770309, 14770310
MAR05736 | isoleucine [cytosol] + leucine [extracellular] + Na+ [extracellular] → isoleucine [extracellular] + leucine [cytosol] + Na+ [cytosol] | several | - | SLC7A6 | 14770309, 14770310
MAR05902 | isoleucine [extracellular] + lysine [cytosol] + Na+ [extracellular] → isoleucine [cytosol] + lysine [extracellular] + Na+ [cytosol] | several | - | SLC7A6 | 14770309, 14770310
MAR05751 | isoleucine [cytosol] + Na+ [extracellular] + proline [extracellular] → isoleucine [extracellular] + Na+ [cytosol] + proline [cytosol] | several | - | SLC7A6 | 14770309, 14770310
MAR05904 | isoleucine [extracellular] + Na+ [extracellular] + ornithine [cytosol] → isoleucine [cytosol] + Na+ [cytosol] + ornithine [extracellular] | several | - | SLC7A6 | 14770309, 14770310
MAR05781 | isoleucine [cytosol] + Na+ [extracellular] + valine [extracellular] → isoleucine [extracellular] + Na+ [cytosol] + valine [cytosol] | several | - | SLC7A6 | 14770309, 14770310
MAR09594 | chloride [extracellular] + isoleucine [extracellular] + 2 Na+ [extracellular] → chloride [cytosol] + isoleucine [cytosol] + 2 Na+ [cytosol] | several | - | SLC6A9 or SLC6A14 | - Closed in the default model.
MAR05796 | isoleucine [cytosol] + Na+ [extracellular] + threonine [extracellular] → isoleucine [extracellular] + Na+ [cytosol] + threonine [cytosol] | several | - | SLC7A6 | 14770309, 14770310
MAR09891: Iso-Leucine Transport by B0At3 | chloride [extracellular] + isoleucine [extracellular] + Na+ [extracellular] → chloride [cytosol] + isoleucine [cytosol] + Na+ [cytosol] | several | - | CLTRN and SLC6A18 | - Closed in the default model.
MAR05922 | isoleucine [cytosol] + lysine [extracellular] → isoleucine [extracellular] + lysine [cytosol] | several | - | SLC7A9 and SLC7A6 and SLC3A1 | 14770309, 14770310
MAR05877 | lysine [cytosol] + Na+ [extracellular] + proline [extracellular] → lysine [extracellular] + Na+ [cytosol] + proline [cytosol] | several | - | SLC7A6 | 14770309, 14770310
MAR05912 | lysine [extracellular] + tryptophan [cytosol] → lysine [cytosol] + tryptophan [extracellular] | several | - | SLC7A9 and SLC7A6 and SLC3A1 | 14770309, 14770310
MAR05887 | lysine [cytosol] + Na+ [extracellular] + valine [extracellular] → lysine [extracellular] + Na+ [cytosol] + valine [cytosol] | several | - | SLC7A6 | 14770309, 14770310
MAR05913 | lysine [extracellular] + phenylalanine [cytosol] → lysine [cytosol] + phenylalanine [extracellular] | several | - | SLC7A9 and SLC7A6 and SLC3A1 | 14770309, 14770310
MAR05892 | lysine [cytosol] + Na+ [extracellular] + threonine [extracellular] → lysine [extracellular] + Na+ [cytosol] + threonine [cytosol] | several | - | SLC7A6 | 14770309, 14770310
MAR05914 | lysine [extracellular] + tyrosine [cytosol] → lysine [cytosol] + tyrosine [extracellular] | several | - | SLC7A9 and SLC7A6 and SLC3A1 | 14770309, 14770310
MAR06302 | lysine [cytosol] + ornithine [mitochondria] + H+ [inner mitochondria] → H+ [mitochondria] + lysine [mitochondria] + ornithine [cytosol] | several | - | SLC25A15 or SLC25A2 | 14598172 Closed in the default model.
MAR06301 | lysine [mitochondria] + ornithine [cytosol] + H+ [inner mitochondria] → H+ [mitochondria] + lysine [cytosol] + ornithine [mitochondria] | several | - | SLC25A15 or SLC25A2 | 14598172 Closed in the default model.
MAR08016 | lysine [cytosol] → lysine [peroxisome] | several | - | - | -
MAR08918 | lysine [cytosol] ⇌ lysine [nucleus] | several | - | - | -
MAR02271: Mitochondrial Carrier (Mc) Tcdb:2.A.29.19.1 | citrulline [cytosol] + ornithine [mitochondria] → citrulline [mitochondria] + ornithine [cytosol] | several | - | SLC25A2 | 14770309, 14770310 Closed in the default model.
MAR06327 | citrulline [mitochondria] + H+ [inner mitochondria] → citrulline [cytosol] + H+ [mitochondria] | several | - | SLC25A15 or SLC25A2 | 14598172, 8132483 Closed in the default model.
MAR00124: Citrulline Mitochondrial Transport via Proton Antiport | citrulline [mitochondria] → citrulline [cytosol] | several | 3.2.1.14 | SLC25A15 or SLC25A2 | 14598172 Closed in the default model.
MAR05854 | Na+ [extracellular] + ornithine [cytosol] + tryptophan [extracellular] → Na+ [cytosol] + ornithine [extracellular] + tryptophan [cytosol] | several | - | SLC7A6 | 14770309, 14770310
MAR05939 | glycine [cytosol] + ornithine [extracellular] → glycine [extracellular] + ornithine [cytosol] | several | - | SLC7A9 and SLC7A6 and SLC3A1 | 14770309, 14770310
MAR05859 | Na+ [extracellular] + ornithine [cytosol] + phenylalanine [extracellular] → Na+ [cytosol] + ornithine [extracellular] + phenylalanine [cytosol] | several | - | SLC7A6 | 14770309, 14770310
MAR05940 | alanine [cytosol] + ornithine [extracellular] → alanine [extracellular] + ornithine [cytosol] | several | - | SLC7A9 and SLC7A6 and SLC3A1 | 14770309, 14770310
MAR05864 | Na+ [extracellular] + ornithine [cytosol] + tyrosine [extracellular] → Na+ [cytosol] + ornithine [extracellular] + tyrosine [cytosol] | several | - | SLC7A6 | 14770309, 14770310
MAR05941 | glutamine [cytosol] + ornithine [extracellular] → glutamine [extracellular] + ornithine [cytosol] | several | - | SLC7A9 and SLC7A6 and SLC3A1 | 14770309, 14770310
MAR05874 | leucine [extracellular] + Na+ [extracellular] + ornithine [cytosol] → leucine [cytosol] + Na+ [cytosol] + ornithine [extracellular] | several | - | SLC7A6 | 14770309, 14770310
MAR05700 | leucine [cytosol] + Na+ [extracellular] + tyrosine [extracellular] → leucine [extracellular] + Na+ [cytosol] + tyrosine [cytosol] | several | - | SLC7A6 | 14770309, 14770310
MAR09595 | chloride [extracellular] + leucine [extracellular] + 2 Na+ [extracellular] → chloride [cytosol] + leucine [cytosol] + 2 Na+ [cytosol] | several | - | SLC6A9 or SLC6A14 | - Closed in the default model.
MAR05746 | leucine [cytosol] + Na+ [extracellular] + proline [extracellular] → leucine [extracellular] + Na+ [cytosol] + proline [cytosol] | several | - | SLC7A6 | 14770309, 14770310
MAR09892: Leucine Transport by B0At3 | chloride [extracellular] + leucine [extracellular] + Na+ [extracellular] → chloride [cytosol] + leucine [cytosol] + Na+ [cytosol] | several | - | CLTRN and SLC6A18 | - Closed in the default model.
MAR05776 | leucine [cytosol] + Na+ [extracellular] + valine [extracellular] → leucine [extracellular] + Na+ [cytosol] + valine [cytosol] | several | - | SLC7A6 | 14770309, 14770310
MAR10162: Transport of 3-O-Methyldopa | leucine [cytosol] + 3-O-methyldopa [extracellular] ⇌ 3-O-methyldopa [cytosol] + leucine [extracellular] | several | - | - | 2095572
MAR11469: Transport of 3-Methoxy-Tyrosine into Mitochondrial | 3-O-methyldopa [cytosol] → 3-O-methyldopa [mitochondria] | several | - | - | - Closed in the default model.
MAR05658 | methionine [extracellular] + Na+ [extracellular] + valine [cytosol] → methionine [cytosol] + Na+ [cytosol] + valine [extracellular] | several | - | SLC7A6 or SLC7A5 | 14770309, 14770310 Closed in the default model.
MAR05635 | methionine [cytosol] + Na+ [extracellular] + serine [extracellular] → methionine [extracellular] + Na+ [cytosol] + serine [cytosol] | several | - | SLC7A6 or SLC7A5 | 14770309, 14770310 Closed in the default model.
MAR05656 | methionine [extracellular] + Na+ [extracellular] + proline [cytosol] → methionine [cytosol] + Na+ [cytosol] + proline [extracellular] | several | - | SLC7A6 or SLC7A5 | 14770309, 14770310 Closed in the default model.
MAR05666 | methionine [cytosol] + Na+ [extracellular] + tryptophan [extracellular] → methionine [extracellular] + Na+ [cytosol] + tryptophan [cytosol] | several | - | SLC7A6 or SLC7A5 | 14770309, 14770310 Closed in the default model.
MAR05659 | methionine [extracellular] + Na+ [extracellular] + threonine [cytosol] → methionine [cytosol] + Na+ [cytosol] + threonine [extracellular] | several | - | SLC7A6 or SLC7A5 | 14770309, 14770310 Closed in the default model.
MAR05681 | methionine [cytosol] + Na+ [extracellular] + phenylalanine [extracellular] → methionine [extracellular] + Na+ [cytosol] + phenylalanine [cytosol] | several | - | SLC7A6 | 14770309, 14770310
MAR09597 | chloride [extracellular] + methionine [extracellular] + 2 Na+ [extracellular] → chloride [cytosol] + methionine [cytosol] + 2 Na+ [cytosol] | several | - | SLC6A9 or SLC6A14 | - Closed in the default model.
MAR05696 | methionine [cytosol] + Na+ [extracellular] + tyrosine [extracellular] → methionine [extracellular] + Na+ [cytosol] + tyrosine [cytosol] | several | - | SLC7A6 | 14770309, 14770310
MAR07153: Transport of Methionine by Y+Lat1 Or Y+Lat2 with Symporter of H | arginine [cytosol] + H+ [extracellular] + methionine [extracellular] → arginine [extracellular] + H+ [cytosol] + methionine [cytosol] | several | - | (SLC7A6 and SLC3A2) or (SLC7A7 and SLC3A2) | 11546643, 18195088
MAR05741 | methionine [cytosol] + Na+ [extracellular] + proline [extracellular] → methionine [extracellular] + Na+ [cytosol] + proline [cytosol] | several | - | SLC7A6 | 14770309, 14770310
MAR09895: Methionine Transport by B0At3 | chloride [extracellular] + methionine [extracellular] + Na+ [extracellular] → chloride [cytosol] + methionine [cytosol] + Na+ [cytosol] | several | - | CLTRN and SLC6A18 | - Closed in the default model.
MAR05771 | methionine [cytosol] + Na+ [extracellular] + valine [extracellular] → methionine [extracellular] + Na+ [cytosol] + valine [cytosol] | several | - | SLC7A6 | 14770309, 14770310
MAR05673 | Na+ [extracellular] + tryptophan [extracellular] + valine [cytosol] → Na+ [cytosol] + tryptophan [cytosol] + valine [extracellular] | several | - | SLC7A6 or SLC7A5 | 14770309, 14770310 Closed in the default model.
MAR05080 | tryptophan [cytosol] → tryptophan [extracellular] | several | - | (SLC7A8 and SLC3A2) or SLC7A2 or SLC7A5 or SLC16A10 or SLC36A1 or SLC7A1 or SLC43A1 or SLC7A7 or SLC7A3 or SLC43A2 | 12930836, 16288981, 911815, 10049700, 10574970, 11389679, 11557028, 11564694, 12824232, 14574404 Closed in the default model.
MAR05317 | Na+ [extracellular] + tryptophan [extracellular] → Na+ [cytosol] + tryptophan [cytosol] | several | - | SLC6A19 or SLC6A14 | - Closed in the default model.
MAR05524 | tryptophan [cytosol] + tyrosine [extracellular] → tryptophan [extracellular] + tyrosine [cytosol] | several | - | SLC7A5 | 14770309, 14770310 Closed in the default model.
MAR05523 | phenylalanine [cytosol] + tryptophan [extracellular] → phenylalanine [extracellular] + tryptophan [cytosol] | several | - | SLC7A5 | 14770309, 14770310 Closed in the default model.
MAR05680 | Na+ [extracellular] + phenylalanine [extracellular] + serine [cytosol] → Na+ [cytosol] + phenylalanine [cytosol] + serine [extracellular] | several | - | SLC7A6 | 14770309, 14770310
MAR05533 | phenylalanine [cytosol] + tyrosine [extracellular] → phenylalanine [extracellular] + tyrosine [cytosol] | several | - | SLC7A5 or ABCA1 | 14770309, 14770310 Closed in the default model.
MAR05682 | Na+ [extracellular] + phenylalanine [extracellular] + tryptophan [cytosol] → Na+ [cytosol] + phenylalanine [cytosol] + tryptophan [extracellular] | several | - | SLC7A6 | 14770309, 14770310
MAR05536 | phenylalanine [cytosol] + proline [extracellular] → phenylalanine [extracellular] + proline [cytosol] | several | - | SLC7A5 or ABCA1 | 14770309, 14770310 Closed in the default model.
MAR05683 | Na+ [extracellular] + phenylalanine [extracellular] + tyrosine [cytosol] → Na+ [cytosol] + phenylalanine [cytosol] + tyrosine [extracellular] | several | - | SLC7A6 | 14770309, 14770310
MAR05538 | phenylalanine [cytosol] + valine [extracellular] → phenylalanine [extracellular] + valine [cytosol] | several | - | SLC7A5 or ABCA1 | 14770309, 14770310 Closed in the default model.
MAR05686 | Na+ [extracellular] + phenylalanine [extracellular] + proline [cytosol] → Na+ [cytosol] + phenylalanine [cytosol] + proline [extracellular] | several | - | SLC7A6 | 14770309, 14770310
MAR05539 | phenylalanine [cytosol] + threonine [extracellular] → phenylalanine [extracellular] + threonine [cytosol] | several | - | SLC7A5 or ABCA1 | 14770309, 14770310 Closed in the default model.
MAR05688 | Na+ [extracellular] + phenylalanine [extracellular] + valine [cytosol] → Na+ [cytosol] + phenylalanine [cytosol] + valine [extracellular] | several | - | SLC7A6 | 14770309, 14770310
MAR05637 | Na+ [extracellular] + phenylalanine [cytosol] + serine [extracellular] → Na+ [cytosol] + phenylalanine [extracellular] + serine [cytosol] | several | - | SLC7A6 or SLC7A5 | 14770309, 14770310 Closed in the default model.
MAR05689 | Na+ [extracellular] + phenylalanine [extracellular] + threonine [cytosol] → Na+ [cytosol] + phenylalanine [cytosol] + threonine [extracellular] | several | - | SLC7A6 | 14770309, 14770310
MAR05667 | Na+ [extracellular] + phenylalanine [cytosol] + tryptophan [extracellular] → Na+ [cytosol] + phenylalanine [extracellular] + tryptophan [cytosol] | several | - | SLC7A6 or SLC7A5 | 14770309, 14770310 Closed in the default model.
MAR07179: Transport of L-Phenylalanine by Atb0 Transporter | chloride [extracellular] + 2 Na+ [extracellular] + phenylalanine [extracellular] → chloride [cytosol] + 2 Na+ [cytosol] + phenylalanine [cytosol] | several | - | SLC6A14 | 18195088 Closed in the default model.
MAR05698 | Na+ [extracellular] + phenylalanine [cytosol] + tyrosine [extracellular] → Na+ [cytosol] + phenylalanine [extracellular] + tyrosine [cytosol] | several | - | SLC7A6 | 14770309, 14770310
MAR07189: Transport of Phenylalanine by Y+Lat1 Or Y+Lat2 with Symport of H | arginine [cytosol] + H+ [extracellular] + phenylalanine [extracellular] → arginine [extracellular] + H+ [cytosol] + phenylalanine [cytosol] | several | - | (SLC7A6 and SLC3A2) or (SLC7A7 and SLC3A2) | 11546643, 18195088
MAR05743 | Na+ [extracellular] + phenylalanine [cytosol] + proline [extracellular] → Na+ [cytosol] + phenylalanine [extracellular] + proline [cytosol] | several | - | SLC7A6 | 14770309, 14770310
MAR09402: Transport of L-Kynurenine | phenylalanine [cytosol] + kynurenine [extracellular] ⇌ kynurenine [cytosol] + phenylalanine [extracellular] | several | - | SLC7A8 | -
MAR09274: Transport of L-Kynurenine | kynurenine [extracellular] ⇌ kynurenine [cytosol] | several | - | SLC43A1 or SLC43A2 | -
MAR09898: Phenylalanine Transport by B0At3 | chloride [extracellular] + Na+ [extracellular] + phenylalanine [extracellular] → chloride [cytosol] + Na+ [cytosol] + phenylalanine [cytosol] | several | - | CLTRN and SLC6A18 | - Closed in the default model.
MAR05773 | Na+ [extracellular] + phenylalanine [cytosol] + valine [extracellular] → Na+ [cytosol] + phenylalanine [extracellular] + valine [cytosol] | several | - | SLC7A6 | 14770309, 14770310
MAR05703 | Na+ [extracellular] + tyrosine [extracellular] + valine [cytosol] → Na+ [cytosol] + tyrosine [cytosol] + valine [extracellular] | several | - | SLC7A6 | 14770309, 14770310
MAR05074 | tyrosine [cytosol] → tyrosine [extracellular] | several | - | (SLC7A8 and SLC3A2) or SLC7A2 or SLC7A5 or SLC16A10 or SLC36A1 or SLC7A1 or SLC43A1 or SLC7A7 or SLC7A3 or SLC43A2 | 12930836, 16288981, 911815, 10049700, 10574970, 11389679, 11557028, 11564694, 12824232, 14574404 Closed in the default model.
MAR05318 | Na+ [extracellular] + tyrosine [extracellular] → Na+ [cytosol] + tyrosine [cytosol] | several | - | SLC6A19 or SLC6A14 | - Closed in the default model.
MAR05546 | tyrosine [cytosol] + valine [extracellular] → tyrosine [extracellular] + valine [cytosol] | several | - | SLC7A5 | 14770309, 14770310 Closed in the default model.
MAR05544 | proline [cytosol] + tyrosine [extracellular] → proline [extracellular] + tyrosine [cytosol] | several | - | SLC7A5 | 14770309, 14770310 Closed in the default model.
MAR05322 | Na+ [extracellular] + proline [extracellular] → Na+ [cytosol] + proline [cytosol] | several | - | SLC6A7 or SLC6A15 or SLC38A1 or SLC38A2 or SLC38A4 or SLC6A20 | 12845534, 10823827, 11452978, 15632147 Closed in the default model.
MAR05087 | proline [cytosol] → proline [extracellular] | several | - | SLC7A2 or SLC7A8 or SLC7A5 or SLC36A1 or SLC7A1 or SLC43A1 or SLC7A7 or SLC7A3 or SLC43A2 | 12930836, 16288981, 911815, 10049700, 10574970, 11389679, 11557028, 11564694, 12824232, 14574404 Closed in the default model.
MAR05740 | Na+ [extracellular] + proline [extracellular] + serine [cytosol] → Na+ [cytosol] + proline [cytosol] + serine [extracellular] | several | - | SLC7A6 | 14770309, 14770310
MAR05506 | proline [cytosol] + serine [extracellular] → proline [extracellular] + serine [cytosol] | several | - | SLC7A5 | 14770309, 14770310 Closed in the default model.
MAR05742 | Na+ [extracellular] + proline [extracellular] + tryptophan [cytosol] → Na+ [cytosol] + proline [cytosol] + tryptophan [extracellular] | several | - | SLC7A6 | 14770309, 14770310
MAR05527 | proline [cytosol] + tryptophan [extracellular] → proline [extracellular] + tryptophan [cytosol] | several | - | SLC7A5 or ABCA1 | 14770309, 14770310 Closed in the default model.
MAR05744 | Na+ [extracellular] + proline [extracellular] + tyrosine [cytosol] → Na+ [cytosol] + proline [cytosol] + tyrosine [extracellular] | several | - | SLC7A6 | 14770309, 14770310
MAR05564 | proline [cytosol] + valine [extracellular] → proline [extracellular] + valine [cytosol] | several | - | SLC7A5 | 14770309, 14770310 Closed in the default model.
MAR05748 | Na+ [extracellular] + proline [extracellular] + valine [cytosol] → Na+ [cytosol] + proline [cytosol] + valine [extracellular] | several | - | SLC7A6 | 14770309, 14770310
MAR05565 | proline [cytosol] + threonine [extracellular] → proline [extracellular] + threonine [cytosol] | several | - | SLC7A5 | 14770309, 14770310 Closed in the default model.
MAR05749 | Na+ [extracellular] + proline [extracellular] + threonine [cytosol] → Na+ [cytosol] + proline [cytosol] + threonine [extracellular] | several | - | SLC7A6 | 14770309, 14770310
MAR05641 | Na+ [extracellular] + proline [cytosol] + serine [extracellular] → Na+ [cytosol] + proline [extracellular] + serine [cytosol] | several | - | SLC7A6 or SLC7A5 | 14770309, 14770310 Closed in the default model.
MAR05879 | Na+ [extracellular] + ornithine [cytosol] + proline [extracellular] → Na+ [cytosol] + ornithine [extracellular] + proline [cytosol] | several | - | SLC7A6 | 14770309, 14770310
MAR05942 | ornithine [extracellular] + serine [cytosol] → ornithine [cytosol] + serine [extracellular] | several | - | SLC7A9 and SLC7A6 and SLC3A1 | 14770309, 14770310
MAR05889 | Na+ [extracellular] + ornithine [cytosol] + valine [extracellular] → Na+ [cytosol] + ornithine [extracellular] + valine [cytosol] | several | - | SLC7A6 | 14770309, 14770310
MAR05943 | methionine [cytosol] + ornithine [extracellular] → methionine [extracellular] + ornithine [cytosol] | several | - | SLC7A9 and SLC7A6 and SLC3A1 | 14770309, 14770310
MAR05894 | Na+ [extracellular] + ornithine [cytosol] + threonine [extracellular] → Na+ [cytosol] + ornithine [extracellular] + threonine [cytosol] | several | - | SLC7A6 | 14770309, 14770310
MAR05944 | ornithine [extracellular] + tryptophan [cytosol] → ornithine [cytosol] + tryptophan [extracellular] | several | - | SLC7A9 and SLC7A6 and SLC3A1 | 14770309, 14770310
MAR05665 | Na+ [extracellular] + serine [cytosol] + tryptophan [extracellular] → Na+ [cytosol] + serine [extracellular] + tryptophan [cytosol] | several | - | SLC7A6 or SLC7A5 | 14770309, 14770310 Closed in the default model.
MAR05636 | Na+ [extracellular] + serine [extracellular] + tryptophan [cytosol] → Na+ [cytosol] + serine [cytosol] + tryptophan [extracellular] | several | - | SLC7A6 or SLC7A5 | 14770309, 14770310 Closed in the default model.
MAR05509 | serine [cytosol] + threonine [extracellular] → serine [extracellular] + threonine [cytosol] | several | - | SLC7A5 | 14770309, 14770310 Closed in the default model.
MAR05638 | Na+ [extracellular] + serine [extracellular] + tyrosine [cytosol] → Na+ [cytosol] + serine [cytosol] + tyrosine [extracellular] | several | - | SLC7A6 or SLC7A5 | 14770309, 14770310 Closed in the default model.
MAR05695 | Na+ [extracellular] + serine [cytosol] + tyrosine [extracellular] → Na+ [cytosol] + serine [extracellular] + tyrosine [cytosol] | several | - | SLC7A6 | 14770309, 14770310
MAR06374 | H+ [extracellular] + serine [extracellular] → H+ [cytosol] + serine [cytosol] | several | - | SLC36A1 or SLC36A4 or SLC36A3 or SLC36A2 | 12748860 Closed in the default model.
MAR05770 | Na+ [extracellular] + serine [cytosol] + valine [extracellular] → Na+ [cytosol] + serine [extracellular] + valine [cytosol] | several | - | SLC7A6 | 14770309, 14770310
MAR06375 | Na+ [extracellular] + serine [extracellular] → Na+ [cytosol] + serine [cytosol] | several | - | SLC6A15 or SLC38A1 or SLC38A2 or SLC38A4 or SLC6A19 or SLC6A14 | 12845534, 10823827, 11452978, 15632147 Closed in the default model.
MAR05785 | Na+ [extracellular] + serine [cytosol] + threonine [extracellular] → Na+ [cytosol] + serine [extracellular] + threonine [cytosol] | several | - | SLC7A6 or SLC1A5 or SLC1A4 | 14770309, 14770310 Closed in the default model.
MAR06381 | H+ [cytosol] + Na+ [extracellular] + serine [extracellular] → H+ [extracellular] + Na+ [cytosol] + serine [cytosol] | several | - | SLC38A5 or SLC38A1 or SLC38A2 or SLC38A4 or SLC6A14 | 12845534 Closed in the default model.
MAR08687 | cystine [extracellular] + serine [cytosol] → cystine [cytosol] + serine [extracellular] | several | - | SLC7A9 and SLC7A6 and SLC3A1 | -
MAR08735 | H+ [cytosol] + 2 Na+ [extracellular] + serine [extracellular] → H+ [extracellular] + 2 Na+ [cytosol] + serine [cytosol] | several | - | SLC38A5 | - Closed in the default model.
MAR05114 | serine [cytosol] → serine [mitochondria] | several | - | SFXN1 or SFXN3 | 30442778
MAR04468 | serine [cytosol] → serine [peroxisome] | several | - | - | - Closed in the default model.
MAR09600 | chloride [extracellular] + 2 Na+ [extracellular] + serine [extracellular] → chloride [cytosol] + 2 Na+ [cytosol] + serine [cytosol] | several | - | SLC6A9 or SLC6A14 | - Closed in the default model.